Homologous recombination - Brevundimonas sp. DS20
KEGG pathway brd03440
Organism: Brevundimonas sp. DS20 (Prokaryotes > Bacteria > Alphaproteobacteria > Brevundimonas)
Projected from a reference pathway through KEGG orthologs, so not all of it need apply to this organism.
Class: Genetic Information Processing > Replication and repair

Homologous recombination (HR) is essential for the accurate repair of DNA double-strand breaks (DSBs), potentially lethal lesions. HR takes place in the late S-G2 phase of the cell cycle and involves the generation of a single-stranded region of DNA, followed by strand invasion, formation of a Holliday junction, DNA synthesis using the intact strand as a template, branch migration and resolution. It is investigated that RecA/Rad51 family proteins play a central role. The breast cancer susceptibility protein Brca2 and the RecQ helicase BLM (Bloom syndrome mutated) are tumor suppressors that maintain genome integrity, at least in part, through HR.

Genes:
* JL11_12560: single-stranded-DNA-specific exonuclease RecJ [K07462; EC 3.1.-.-]
* JL11_02130: hypothetical protein [K03111]
* JL11_02135: single-stranded DNA-binding protein [K03111]
* JL11_07475: single-stranded DNA-binding protein [K03111]
* JL11_00015: recombinase RecF [K03629]
* JL11_11225: DNA repair protein RecO [K03584]
* JL11_05225: recombination protein RecR [K06187]
* JL11_01285: DNA recombination/repair protein RecA [K03553]
* JL11_03760: DNA polymerase I [K02335; EC 2.7.7.7]
* JL11_05110: ATP-dependent DNA helicase RuvA [K03550]
* JL11_05115: ATP-dependent DNA helicase RuvB [K03551; EC 5.6.2.4]
* JL11_05105: Holliday junction resolvase [K01159; EC 3.1.21.10]
* JL11_12330: ATP-dependent DNA helicase RecG [K03655; EC 5.6.2.4]
* JL11_10060: DNA polymerase III subunit alpha [K02337; EC 2.7.7.7]
* JL11_00010: DNA polymerase III subunit beta [K02338; EC 2.7.7.7]
* JL11_00745: DNA polymerase III subunit gamma/tau [K02343; EC 2.7.7.7]
* JL11_03405: DNA polymerase III subunit delta [K02340; EC 2.7.7.7]
* JL11_12350: DNA polymerase III subunit delta' [K02341; EC 2.7.7.7]
* JL11_03325: DNA polymerase III subunit epsilon [K02342; EC 2.7.7.7]
* JL11_11695: DNA polymerase III subunit chi [K02339; EC 2.7.7.7]
* JL11_02955: primosomal protein N' [K04066; EC 5.6.2.4]
